Glycerophospholipid metabolism in Saccharomyces cerevisiae S288C
Subsystem of The Consensus Genome-Scale Metabolic Model of Yeast (hongzhonglu/digital_cell_course), a genome-scale metabolic model of Saccharomyces cerevisiae S288C. It holds 75 reactions and 9 genes.

- dihydroxyacetone phosphate + H+ + NADH -> glycerol 3-phosphate + NAD in the mitochondrion. glycerol-3-phosphate dehydrogenase (NAD) (EC 1.1.1.8), encoded by GPD2 [YOL059W]. KEGG R00842; MetaNetX MNXR99876.
- CDP-diacylglycerol (1-18:1, 2-16:1) + L-serine -> 2 H+ + CMP + phosphatidyl-L-serine (1-18:1, 2-16:1) in the endoplasmic reticulum membrane. PS synthase (1-18:1, 2-16:1), ER membrane (EC 2.7.8.8), encoded by CHO1 [YER026C]. PMID 22345606. model.S(1281,1141) curated (PR #222)
- CDP-diacylglycerol (1-18:1, 2-18:1) + L-serine -> 2 H+ + CMP + phosphatidyl-L-serine (1-18:1, 2-18:1) in the endoplasmic reticulum membrane. PS synthase (1-18:1, 2-18:1), ER membrane (EC 2.7.8.8), encoded by CHO1 [YER026C]. PMID 22345606. model.S(1281,1145) curated (PR #222)
- phosphatidyl-L-serine (1-16:0, 2-16:1) -> CO2 + phosphatidylethanolamine (1-16:0, 2-16:1) in the mitochondrial membrane. PS decarboxylase (1-16:0, 2-16:1), mitochondrial membrane (EC 4.1.1.65), encoded by PSD1 [YNL169C]. PMID 22345606. model.S(1588,1156) curated (PR #222)
- phosphatidyl-L-serine (1-16:1, 2-16:1) -> CO2 + phosphatidylethanolamine (1-16:1, 2-16:1) in the mitochondrial membrane. PS decarboxylase (1-16:1, 2-16:1), mitochondrial membrane (EC 4.1.1.65), encoded by PSD1 [YNL169C]. PMID 22345606. model.S(1588,1157) curated (PR #222)
- phosphatidyl-L-serine (1-18:0, 2-16:1) -> CO2 + phosphatidylethanolamine (1-18:0, 2-16:1) in the mitochondrial membrane. PS decarboxylase (1-18:0, 2-16:1), mitochondrial membrane (EC 4.1.1.65), encoded by PSD1 [YNL169C]. PMID 22345606. model.S(1588,1158) curated (PR #222)
- phosphatidyl-L-serine (1-18:1, 2-16:1) -> CO2 + phosphatidylethanolamine (1-18:1, 2-16:1) in the mitochondrial membrane. PS decarboxylase (1-18:1, 2-16:1), mitochondrial membrane (EC 4.1.1.65), encoded by PSD1 [YNL169C]. PMID 22345606. model.S(1588,1159) curated (PR #222)
- phosphatidyl-L-serine (1-16:0, 2-18:1) -> CO2 + phosphatidylethanolamine (1-16:0, 2-18:1) in the mitochondrial membrane. PS decarboxylase (1-16:0, 2-18:1), mitochondrial membrane (EC 4.1.1.65), encoded by PSD1 [YNL169C]. PMID 22345606. model.S(1588,1160) curated (PR #222)
- phosphatidyl-L-serine (1-16:1, 2-18:1) -> CO2 + phosphatidylethanolamine (1-16:1, 2-18:1) in the mitochondrial membrane. PS decarboxylase (1-16:1, 2-18:1), mitochondrial membrane (EC 4.1.1.65), encoded by PSD1 [YNL169C]. PMID 22345606. model.S(1588,1161) curated (PR #222)
- phosphatidyl-L-serine (1-18:0, 2-18:1) -> CO2 + phosphatidylethanolamine (1-18:0, 2-18:1) in the mitochondrial membrane. PS decarboxylase (1-18:0, 2-18:1), mitochondrial membrane (EC 4.1.1.65), encoded by PSD1 [YNL169C]. PMID 22345606. model.S(1588,1162) curated (PR #222)
- phosphatidyl-L-serine (1-18:1, 2-18:1) -> CO2 + phosphatidylethanolamine (1-18:1, 2-18:1) in the mitochondrial membrane. PS decarboxylase (1-18:1, 2-18:1), mitochondrial membrane (EC 4.1.1.65), encoded by PSD1 [YNL169C]. PMID 22345606. model.S(1588,1163) curated (PR #222)
- phosphatidylethanolamine (1-16:0, 2-16:1) + S-adenosyl-L-methionine -> H+ + S-adenosyl-L-homocysteine + phosphatidyl-N-methylethanolamine (1-16:0, 2-16:1) in the endoplasmic reticulum membrane. PE methyltransferase (1-16:0, 2-16:1), ER membrane (EC 2.1.1.17, 2.1.1.71), encoded by CHO2 [YGR157W] or OPI3 [YJR073C]. PMID 22345606.
- S-adenosyl-L-methionine + phosphatidyl-N-methylethanolamine (1-16:0, 2-16:1) -> H+ + S-adenosyl-L-homocysteine + phosphatidyl-N,N-dimethylethanolamine (1-16:0, 2-16:1) in the endoplasmic reticulum membrane. phosphatidyl-N-methylethanolamine methyltransferase (1-16:0, 2-16:1), ER membrane (EC 2.1.1.17, 2.1.1.71), encoded by OPI3 [YJR073C]. PMID 22345606.
- S-adenosyl-L-methionine + phosphatidyl-N,N-dimethylethanolamine (1-16:0, 2-16:1) -> H+ + S-adenosyl-L-homocysteine + phosphatidylcholine (1-16:0, 2-16:1) in the endoplasmic reticulum membrane. phosphatidyl-N,N-dimethylethanolamine methyltransferase (1-16:0, 2-16:1), ER membrane (EC 2.1.1.17, 2.1.1.71), encoded by OPI3 [YJR073C]. PMID 22345606.
- S-adenosyl-L-methionine + phosphatidylethanolamine (1-16:0, 2-18:1) -> H+ + S-adenosyl-L-homocysteine + phosphatidyl-N-methylethanolamine (1-16:0, 2-18:1) in the endoplasmic reticulum membrane. PE methyltransferase (1-16:0, 2-18:1), ER membrane (EC 2.1.1.17, 2.1.1.71), encoded by CHO2 [YGR157W] or OPI3 [YJR073C]. PMID 22345606.
- S-adenosyl-L-methionine + phosphatidyl-N-methylethanolamine (1-16:0, 2-18:1) -> H+ + S-adenosyl-L-homocysteine + phosphatidyl-N,N-dimethylethanolamine (1-16:0, 2-18:1) in the endoplasmic reticulum membrane. phosphatidyl-N-methylethanolamine methyltransferase (1-16:0, 2-18:1), ER membrane (EC 2.1.1.17, 2.1.1.71), encoded by OPI3 [YJR073C]. PMID 22345606.
- S-adenosyl-L-methionine + phosphatidyl-N,N-dimethylethanolamine (1-16:0, 2-18:1) -> H+ + S-adenosyl-L-homocysteine + phosphatidylcholine (1-16:0, 2-18:1) in the endoplasmic reticulum membrane. phosphatidyl-N,N-dimethylethanolamine methyltransferase (1-16:0, 2-18:1), ER membrane (EC 2.1.1.17, 2.1.1.71), encoded by OPI3 [YJR073C]. PMID 22345606.
- S-adenosyl-L-methionine + phosphatidylethanolamine (1-16:1, 2-18:1) -> H+ + S-adenosyl-L-homocysteine + phosphatidyl-N-methylethanolamine (1-16:1, 2-18:1) in the endoplasmic reticulum membrane. PE methyltransferase (1-16:1, 2-18:1), ER membrane (EC 2.1.1.17, 2.1.1.71), encoded by CHO2 [YGR157W] or OPI3 [YJR073C]. PMID 22345606.
- S-adenosyl-L-methionine + phosphatidyl-N-methylethanolamine (1-16:1, 2-18:1) -> H+ + S-adenosyl-L-homocysteine + phosphatidyl-N,N-dimethylethanolamine (1-16:1, 2-18:1) in the endoplasmic reticulum membrane. phosphatidyl-N-methylethanolamine methyltransferase (1-16:1, 2-18:1), ER membrane (EC 2.1.1.17, 2.1.1.71), encoded by OPI3 [YJR073C]. PMID 22345606.
- S-adenosyl-L-methionine + phosphatidyl-N,N-dimethylethanolamine (1-16:1, 2-18:1) -> H+ + S-adenosyl-L-homocysteine + phosphatidylcholine (1-16:1, 2-18:1) in the endoplasmic reticulum membrane. phosphatidyl-N,N-dimethylethanolamine methyltransferase (1-16:1, 2-18:1), ER membrane (EC 2.1.1.17, 2.1.1.71), encoded by OPI3 [YJR073C]. PMID 22345606.
- S-adenosyl-L-methionine + phosphatidylethanolamine (1-18:0, 2-18:1) -> H+ + S-adenosyl-L-homocysteine + phosphatidyl-N-methylethanolamine (1-18:0, 2-18:1) in the endoplasmic reticulum membrane. PE methyltransferase (1-18:0, 2-18:1), ER membrane (EC 2.1.1.17, 2.1.1.71), encoded by CHO2 [YGR157W] or OPI3 [YJR073C]. PMID 22345606.
- S-adenosyl-L-methionine + phosphatidyl-N-methylethanolamine (1-18:0, 2-18:1) -> H+ + S-adenosyl-L-homocysteine + phosphatidyl-N,N-dimethylethanolamine (1-18:0, 2-18:1) in the endoplasmic reticulum membrane. phosphatidyl-N-methylethanolamine methyltransferase (1-18:0, 2-18:1), ER membrane (EC 2.1.1.17, 2.1.1.71), encoded by OPI3 [YJR073C]. PMID 22345606.
- S-adenosyl-L-methionine + phosphatidyl-N,N-dimethylethanolamine (1-18:0, 2-18:1) -> H+ + S-adenosyl-L-homocysteine + phosphatidylcholine (1-18:0, 2-18:1) in the endoplasmic reticulum membrane. phosphatidyl-N,N-dimethylethanolamine methyltransferase (1-18:0, 2-18:1), ER membrane (EC 2.1.1.17, 2.1.1.71), encoded by OPI3 [YJR073C]. PMID 22345606.
- H+ + diglyceride (1-16:0, 2-16:1) + CTP -> phosphatidate (1-16:0, 2-16:1) + CDP in the endoplasmic reticulum membrane. DAG kinase (1-16:0, 2-16:1), ER membrane (EC 2.7.1.174), encoded by DGK1 [YOR311C]. PMID 22345606. model.S(1281,1204) curated (PR #222)
- H+ + phosphatidate (1-16:0, 2-16:1) + CTP <-> diphosphate + CDP-diacylglycerol (1-16:0, 2-16:1) in the endoplasmic reticulum membrane. CDP-diacylglycerol synthase (1-16:0, 2-16:1), ER membrane (EC 2.7.7.41), encoded by CDS1 [YBR029C]. PMID 22345606.
- CDP-diacylglycerol (1-16:0, 2-16:1) + L-serine -> 2 H+ + CMP + phosphatidyl-L-serine (1-16:0, 2-16:1) in the endoplasmic reticulum membrane. PS synthase (1-16:0, 2-16:1), ER membrane (EC 2.7.8.8), encoded by CHO1 [YER026C]. PMID 22345606. model.S(1281,1138) curated (PR #222)
- H+ + diglyceride (1-16:1, 2-16:1) + CTP -> phosphatidate (1-16:1, 2-16:1) + CDP in the endoplasmic reticulum membrane. DAG kinase (1-16:1, 2-16:1), ER membrane (EC 2.7.1.174), encoded by DGK1 [YOR311C]. PMID 22345606. model.S(1281,1205) curated (PR #222)
- H+ + phosphatidate (1-16:1, 2-16:1) + CTP <-> diphosphate + CDP-diacylglycerol (1-16:1, 2-16:1) in the endoplasmic reticulum membrane. CDP-diacylglycerol synthase (1-16:1, 2-16:1), ER membrane (EC 2.7.7.41), encoded by CDS1 [YBR029C]. PMID 22345606.
- CDP-diacylglycerol (1-16:1, 2-16:1) + L-serine -> 2 H+ + CMP + phosphatidyl-L-serine (1-16:1, 2-16:1) in the endoplasmic reticulum membrane. PS synthase (1-16:1, 2-16:1), ER membrane (EC 2.7.8.8), encoded by CHO1 [YER026C]. PMID 22345606. model.S(1281,1139) curated (PR #222)
- H+ + diglyceride (1-18:0, 2-16:1) + CTP -> phosphatidate (1-18:0, 2-16:1) + CDP in the endoplasmic reticulum membrane. DAG kinase (1-18:0, 2-16:1), ER membrane (EC 2.7.1.174), encoded by DGK1 [YOR311C]. PMID 22345606. model.S(1281,1206) curated (PR #222)
- H+ + phosphatidate (1-18:0, 2-16:1) + CTP <-> diphosphate + CDP-diacylglycerol (1-18:0, 2-16:1) in the endoplasmic reticulum membrane. CDP-diacylglycerol synthase (1-18:0, 2-16:1), ER membrane (EC 2.7.7.41), encoded by CDS1 [YBR029C]. PMID 22345606.
- CDP-diacylglycerol (1-18:0, 2-16:1) + L-serine -> 2 H+ + CMP + phosphatidyl-L-serine (1-18:0, 2-16:1) in the endoplasmic reticulum membrane. PS synthase (1-18:0, 2-16:1), ER membrane (EC 2.7.8.8), encoded by CHO1 [YER026C]. PMID 22345606. model.S(1281,1140) curated (PR #222)
- H+ + diglyceride (1-18:1, 2-16:1) + CTP -> phosphatidate (1-18:1, 2-16:1) + CDP in the endoplasmic reticulum membrane. DAG kinase (1-18:1, 2-16:1), ER membrane (EC 2.7.1.174), encoded by DGK1 [YOR311C]. PMID 22345606. model.S(1281,1207) curated (PR #222)
- H+ + diglyceride (1-16:0, 2-18:1) + CTP -> phosphatidate (1-16:0, 2-18:1) + CDP in the endoplasmic reticulum membrane. DAG kinase (1-16:0, 2-18:1), ER membrane (EC 2.7.1.174), encoded by DGK1 [YOR311C]. PMID 22345606. model.S(1281,1208) curated (PR #222)
- H+ + phosphatidate (1-16:0, 2-18:1) + CTP <-> diphosphate + CDP-diacylglycerol (1-16:0, 2-18:1) in the endoplasmic reticulum membrane. CDP-diacylglycerol synthase (1-16:0, 2-18:1), ER membrane (EC 2.7.7.41), encoded by CDS1 [YBR029C]. PMID 22345606.
- CDP-diacylglycerol (1-16:0, 2-18:1) + L-serine -> 2 H+ + CMP + phosphatidyl-L-serine (1-16:0, 2-18:1) in the endoplasmic reticulum membrane. PS synthase (1-16:0, 2-18:1), ER membrane (EC 2.7.8.8), encoded by CHO1 [YER026C]. PMID 22345606. model.S(1281,1142) curated (PR #222)
- H+ + diglyceride (1-16:1, 2-18:1) + CTP -> phosphatidate (1-16:1, 2-18:1) + CDP in the endoplasmic reticulum membrane. DAG kinase (1-16:1, 2-18:1), ER membrane (EC 2.7.1.174), encoded by DGK1 [YOR311C]. PMID 22345606. model.S(1281,1209) curated (PR #222)
- H+ + phosphatidate (1-16:1, 2-18:1) + CTP <-> diphosphate + CDP-diacylglycerol (1-16:1, 2-18:1) in the endoplasmic reticulum membrane. CDP-diacylglycerol synthase (1-16:1, 2-18:1), ER membrane (EC 2.7.7.41), encoded by CDS1 [YBR029C]. PMID 22345606.
- CDP-diacylglycerol (1-16:1, 2-18:1) + L-serine -> 2 H+ + CMP + phosphatidyl-L-serine (1-16:1, 2-18:1) in the endoplasmic reticulum membrane. PS synthase (1-16:1, 2-18:1), ER membrane (EC 2.7.8.8), encoded by CHO1 [YER026C]. PMID 22345606. model.S(1281,1143) curated (PR #222)
- H+ + diglyceride (1-18:0, 2-18:1) + CTP -> phosphatidate (1-18:0, 2-18:1) + CDP in the endoplasmic reticulum membrane. DAG kinase (1-18:0, 2-18:1), ER membrane (EC 2.7.1.174), encoded by DGK1 [YOR311C]. PMID 22345606. model.S(1281,1210) curated (PR #222)
- H+ + phosphatidate (1-18:0, 2-18:1) + CTP <-> diphosphate + CDP-diacylglycerol (1-18:0, 2-18:1) in the endoplasmic reticulum membrane. CDP-diacylglycerol synthase (1-18:0, 2-18:1), ER membrane (EC 2.7.7.41), encoded by CDS1 [YBR029C]. PMID 22345606.
- CDP-diacylglycerol (1-18:0, 2-18:1) + L-serine -> 2 H+ + CMP + phosphatidyl-L-serine (1-18:0, 2-18:1) in the endoplasmic reticulum membrane. PS synthase (1-18:0, 2-18:1), ER membrane (EC 2.7.8.8), encoded by CHO1 [YER026C]. PMID 22345606. model.S(1281,1144) curated (PR #222)
- H+ + diglyceride (1-18:1, 2-18:1) + CTP -> phosphatidate (1-18:1, 2-18:1) + CDP in the endoplasmic reticulum membrane. DAG kinase (1-18:1, 2-18:1), ER membrane (EC 2.7.1.174), encoded by DGK1 [YOR311C]. PMID 22345606. model.S(1281,1211) curated (PR #222)
- 1-acylglycerophosphocholine (16:0) + palmitoleoyl-CoA(4-) -> phosphatidylcholine (1-16:0, 2-16:1) + CoA in the mitochondrial membrane. lysoPC acyltransferase (1-16:0, 2-16:1), mitochondrial membrane, no gene assigned.
- 1-acylglycerophosphocholine (16:0) + oleoyl-CoA -> phosphatidylcholine (1-16:0, 2-18:1) + CoA in the mitochondrial membrane. lysoPC acyltransferase (1-16:0, 2-18:1), mitochondrial membrane, no gene assigned.
- 1-acylglycerophosphocholine (16:1) + palmitoleoyl-CoA(4-) -> phosphatidylcholine (1-16:1, 2-16:1) + CoA in the mitochondrial membrane. lysoPC acyltransferase (1-16:1, 2-16:1), mitochondrial membrane, no gene assigned.
- 1-acylglycerophosphocholine (16:1) + oleoyl-CoA -> phosphatidylcholine (1-16:1, 2-18:1) + CoA in the mitochondrial membrane. lysoPC acyltransferase (1-16:1, 2-18:1), mitochondrial membrane, no gene assigned.
- 1-acylglycerophosphocholine (18:0) + palmitoleoyl-CoA(4-) -> phosphatidylcholine (1-18:0, 2-16:1) + CoA in the mitochondrial membrane. lysoPC acyltransferase (1-18:0, 2-16:1), mitochondrial membrane, no gene assigned.
- 1-acylglycerophosphocholine (18:0) + oleoyl-CoA -> phosphatidylcholine (1-18:0, 2-18:1) + CoA in the mitochondrial membrane. lysoPC acyltransferase (1-18:0, 2-18:1), mitochondrial membrane, no gene assigned.
- 1-acylglycerophosphocholine (18:1) + palmitoleoyl-CoA(4-) -> phosphatidylcholine (1-18:1, 2-16:1) + CoA in the mitochondrial membrane. lysoPC acyltransferase (1-18:1, 2-16:1), mitochondrial membrane, no gene assigned.
- 1-acylglycerophosphocholine (18:1) + oleoyl-CoA -> phosphatidylcholine (1-18:1, 2-18:1) + CoA in the mitochondrial membrane. lysoPC acyltransferase (1-18:1, 2-18:1), mitochondrial membrane, no gene assigned.
- phosphatidylcholine (1-16:0, 2-16:1) + H2O -> H+ + 1-acylglycerophosphocholine (16:0) + palmitoleate in the cell envelope. PC phospholipase B (1-16:0, 2-16:1), cell envelope (EC 3.1.1.5), encoded by PLB1 [YMR008C]. PMID 22345606.
- H2O + 1-acylglycerophosphocholine (16:0) -> H+ + sn-glycero-3-phosphocholine + palmitate in the cell envelope. LPC phospholipase B (16:0), cell envelope (EC 3.1.1.5), encoded by PLB1 [YMR008C]. PMID 22345606.
- H2O + phosphatidylcholine (1-16:1, 2-16:1) -> H+ + palmitoleate + 1-acylglycerophosphocholine (16:1) in the cell envelope. PC phospholipase B (1-16:1, 2-16:1), cell envelope (EC 3.1.1.5), encoded by PLB1 [YMR008C]. PMID 22345606.
- H2O + 1-acylglycerophosphocholine (16:1) -> H+ + sn-glycero-3-phosphocholine + palmitoleate in the cell envelope. LPC phospholipase B (16:1), cell envelope (EC 3.1.1.5), encoded by PLB1 [YMR008C]. PMID 22345606.
- H2O + phosphatidylcholine (1-18:0, 2-16:1) -> H+ + palmitoleate + 1-acylglycerophosphocholine (18:0) in the cell envelope. PC phospholipase B (1-18:0, 2-16:1), cell envelope (EC 3.1.1.5), encoded by PLB1 [YMR008C]. PMID 22345606.
- H2O + 1-acylglycerophosphocholine (18:0) -> H+ + sn-glycero-3-phosphocholine + stearate in the cell envelope. LPC phospholipase B (18:0), cell envelope (EC 3.1.1.5), encoded by PLB1 [YMR008C]. PMID 22345606.
- H2O + phosphatidylcholine (1-18:1, 2-16:1) -> H+ + palmitoleate + 1-acylglycerophosphocholine (18:1) in the cell envelope. PC phospholipase B (1-18:1, 2-16:1), cell envelope (EC 3.1.1.5), encoded by PLB1 [YMR008C]. PMID 22345606.
- H2O + 1-acylglycerophosphocholine (18:1) -> H+ + sn-glycero-3-phosphocholine + oleate in the cell envelope. LPC phospholipase B (18:1), cell envelope (EC 3.1.1.5), encoded by PLB1 [YMR008C]. PMID 22345606.
- H2O + phosphatidylcholine (1-16:0, 2-18:1) -> H+ + 1-acylglycerophosphocholine (16:0) + oleate in the cell envelope. PC phospholipase B (1-16:0, 2-18:1), cell envelope (EC 3.1.1.5), encoded by PLB1 [YMR008C]. PMID 22345606.
- H2O + phosphatidylcholine (1-16:1, 2-18:1) -> H+ + 1-acylglycerophosphocholine (16:1) + oleate in the cell envelope. PC phospholipase B (1-16:1, 2-18:1), cell envelope (EC 3.1.1.5), encoded by PLB1 [YMR008C]. PMID 22345606.
- H2O + phosphatidylcholine (1-18:0, 2-18:1) -> H+ + 1-acylglycerophosphocholine (18:0) + oleate in the cell envelope. PC phospholipase B (1-18:0, 2-18:1), cell envelope (EC 3.1.1.5), encoded by PLB1 [YMR008C]. PMID 22345606.
- H2O + phosphatidylcholine (1-18:1, 2-18:1) -> H+ + 1-acylglycerophosphocholine (18:1) + oleate in the cell envelope. PC phospholipase B (1-18:1, 2-18:1), cell envelope (EC 3.1.1.5), encoded by PLB1 [YMR008C]. PMID 22345606.
- H2O + phosphatidylethanolamine (1-16:0, 2-16:1) -> H+ + palmitoleate + 1-acylglycerophosphoethanolamine (16:0) in the cell envelope. PE phospholipase B (1-16:0, 2-16:1), cell envelope (EC 3.1.1.5), encoded by PLB2 [YMR006C] or PLB1 [YMR008C]. PMID 22345606.
- H2O + 1-acylglycerophosphoethanolamine (16:0) -> H+ + palmitate + sn-glycero-3-phosphoethanolamine in the cell envelope. LPE phospholipase B (16:0), cell envelope (EC 3.1.1.5), encoded by PLB2 [YMR006C] or PLB1 [YMR008C]. PMID 22345606.
- H2O + phosphatidylethanolamine (1-16:1, 2-16:1) -> H+ + palmitoleate + 1-acylglycerophosphoethanolamine (16:1) in the cell envelope. PE phospholipase B (1-16:1, 2-16:1), cell envelope (EC 3.1.1.5), encoded by PLB2 [YMR006C] or PLB1 [YMR008C]. PMID 22345606.
- H2O + 1-acylglycerophosphoethanolamine (16:1) -> H+ + palmitoleate + sn-glycero-3-phosphoethanolamine in the cell envelope. LPE phospholipase B (16:1), cell envelope (EC 3.1.1.5), encoded by PLB2 [YMR006C] or PLB1 [YMR008C]. PMID 22345606.
- H2O + phosphatidylethanolamine (1-18:0, 2-16:1) -> H+ + palmitoleate + 1-acylglycerophosphoethanolamine (18:0) in the cell envelope. PE phospholipase B (1-18:0, 2-16:1), cell envelope (EC 3.1.1.5), encoded by PLB2 [YMR006C] or PLB1 [YMR008C]. PMID 22345606.
- H2O + 1-acylglycerophosphoethanolamine (18:0) -> H+ + stearate + sn-glycero-3-phosphoethanolamine in the cell envelope. LPE phospholipase B (18:0), cell envelope (EC 3.1.1.5), encoded by PLB2 [YMR006C] or PLB1 [YMR008C]. PMID 22345606.
- H2O + phosphatidylethanolamine (1-18:1, 2-16:1) -> H+ + palmitoleate + 1-acylglycerophosphoethanolamine (18:1) in the cell envelope. PE phospholipase B (1-18:1, 2-16:1), cell envelope (EC 3.1.1.5), encoded by PLB2 [YMR006C] or PLB1 [YMR008C]. PMID 22345606.
- H2O + 1-acylglycerophosphoethanolamine (18:1) -> H+ + oleate + sn-glycero-3-phosphoethanolamine in the cell envelope. LPE phospholipase B (18:1), cell envelope (EC 3.1.1.5), encoded by PLB2 [YMR006C] or PLB1 [YMR008C]. PMID 22345606.
- H2O + phosphatidylethanolamine (1-16:0, 2-18:1) -> H+ + oleate + 1-acylglycerophosphoethanolamine (16:0) in the cell envelope. PE phospholipase B (1-16:0, 2-18:1), cell envelope (EC 3.1.1.5), encoded by PLB2 [YMR006C] or PLB1 [YMR008C]. PMID 22345606.
- H2O + phosphatidylethanolamine (1-16:1, 2-18:1) -> H+ + oleate + 1-acylglycerophosphoethanolamine (16:1) in the cell envelope. PE phospholipase B (1-16:1, 2-18:1), cell envelope (EC 3.1.1.5), encoded by PLB2 [YMR006C] or PLB1 [YMR008C]. PMID 22345606.
- H2O + phosphatidylethanolamine (1-18:0, 2-18:1) -> H+ + oleate + 1-acylglycerophosphoethanolamine (18:0) in the cell envelope. PE phospholipase B (1-18:0, 2-18:1), cell envelope (EC 3.1.1.5), encoded by PLB2 [YMR006C] or PLB1 [YMR008C]. PMID 22345606.
- H2O + phosphatidylethanolamine (1-18:1, 2-18:1) -> H+ + oleate + 1-acylglycerophosphoethanolamine (18:1) in the cell envelope. PE phospholipase B (1-18:1, 2-18:1), cell envelope (EC 3.1.1.5), encoded by PLB2 [YMR006C] or PLB1 [YMR008C]. PMID 22345606.